2025039.0 (lanl/friendlyNets): Alanine, aspartate and glutamate metabolism
Organism: Pseudolactococcus reticulitermitis
15 reactions and 17 genes.
The model file names no subsystems; reactions are grouped by the subsystem or pathway that their identifiers have in BiGG, VMH, KEGG or MetaCyc, so a group may be only a fragment of its pathway.

reaction | equation | compartment | EC | gene rule | PMID
Carbon-dioxide:ammonia ligase (ADP-forming,carbamate-phosphorylating) | H2O + 2 ATP + CO2 + NH3 => Carbamoylphosphate + 2 ADP + Phosphate + 3 H+ | cytosol | 6.3.4.16, 6.3.4.16- | WP_094783884.1 | -
L-Alanine:NAD+ oxidoreductase (deaminating) | H2O + NAD + L-Alanine <=> NADH + NH3 + Pyruvate + H+ | cytosol | 1.4.1.1 | WP_094784748.1 | -
L-Alanine:2-oxoglutarate aminotransferase | 2-Oxoglutarate + L-Alanine <=> Pyruvate + L-Glutamate | cytosol | 2.6.1.2 | WP_094785353.1 | -
L-glutamine:D-fructose-6-phosphate isomerase (deaminating) | L-Glutamine + D-fructose-6-phosphate <=> L-Glutamate + D-Glucosamine phosphate | cytosol | 2.6.1.16 | WP_094784601.1 | -
L-Glutamate:ammonia ligase (ADP-forming) | ATP + NH3 + L-Glutamate => ADP + Phosphate + L-Glutamine + H+ | cytosol | 6.3.1.2 | WP_094784165.1 or WP_094784164.1 | -
L-Glutamine amidohydrolase | H2O + L-Glutamine => NH3 + L-Glutamate | cytosol | 3.5.1.2, 3.5.1.38, 6.3.5.4 | WP_094784408.1 or WP_094784406.1 | -
L-Glutamate:NADP+ oxidoreductase (deaminating) | H2O + NADP + L-Glutamate <=> NADPH + NH3 + 2-Oxoglutarate + H+ | cytosol | 1.4.1.3, 1.4.1.4 | WP_094783689.1 or WP_094783690.1 | -
L-Aspartate:2-oxoglutarate aminotransferase | 2-Oxoglutarate + L-Aspartate <=> L-Glutamate + Oxaloacetate | cytosol | 2.6.1.1 | WP_094784744.1 or WP_094783693.1 or WP_094784737.1 | -
L-glutamate 1-carboxy-lyase (4-aminobutanoate-forming) | L-Glutamate + H+ => GABA + CO2 | cytosol | 4.1.1.15 | WP_094784044.1 | -
L-Glutamate:NADP+ oxidoreductase (transaminating) | NADP + 2 L-Glutamate <=> NADPH + 2-Oxoglutarate + L-Glutamine + H+ | cytosol | 1.4.1.13 | WP_094783689.1 and WP_094783690.1 | -
L-Aspartic acid:oxygen oxidoreductase (deaminating) | O2 + H2O + L-Aspartate => NH3 + H2O2 + Oxaloacetate | cytosol | 1.4.3.16, 1.4.3.2 | WP_094783582.1 | -
2-(Nomega-L-arginino)succinate arginine-lyase (fumarate-forming) | L-Argininosuccinate <=> L-Arginine + Fumarate | cytosol | 4.3.2.1 | WP_094785291.1 | -
L-Aspartate ammonia-lyase | NH3 + Fumarate => L-Aspartate | cytosol | 3.5.1.38, 4.3.1.1 | - | -
L-Citrulline:L-aspartate ligase (AMP-forming) | Citrulline + ATP + L-Aspartate => PPi + AMP + 2 H+ + L-Argininosuccinate | cytosol | 6.3.4.5 | WP_094785290.1 | -
L-Aspartate:ammonia ligase (AMP-forming) | ATP + NH3 + L-Aspartate => PPi + AMP + 2 H+ + L-Asparagine | cytosol | 6.3.1.1, 6.3.5.4 | - | -